One subsystem of HB (cumbof/muODE), a genome-scale metabolic model of an organism or community that the file does not name: 33 reactions and 3 genes.

1. Succinyl-CoA:acetyl-CoA C-acyltransferase, EC 2.3.1.16, 2.3.1.9
   CoA + 3-Oxoadipyl-CoA => Acetyl-CoA + Succinyl-CoA  (cytosol)
   Genes: DS996842_1_126 or DS996842_1_127

2. (S)-3-Hydroxybutanoyl-CoA:NAD+ oxidoreductase, EC 1.1.1.35
   NAD + (S)-3-Hydroxybutyryl-CoA <=> H+ + NADH + Acetoacetyl-CoA  (cytosol)
   Genes: DS996842_1_131

3. 3-Hydroxypropionyl-CoA hydro-lyase, EC 4.2.1.116
   3-Hydroxypropanoyl-CoA <=> H2O + Acrylyl-CoA  (cytosol)

4. (S)-3-Hydroxydodecanoyl-CoA hydro-lyase, EC 4.2.1.74
   (S)-3-Hydroxydodecanoyl-CoA <=> H2O + (2E)-Dodecenoyl-CoA  (cytosol)

5. (2S,3S)-3-Hydroxy-2-methylbutanoyl-CoA hydro-liase, EC 4.2.1.150
   2-methyl-3-hydroxy-butyryl-CoA <=> H2O + Tiglyl-CoA  (cytosol)

6. (S)-3-Hydroxyisobutyryl-CoA hydro-lyase, EC 4.2.1.150
   H2O + Methacrylyl-CoA <=> (S)-3-Hydroxyisobutyryl-CoA  (cytosol)

7. (S)-3-Hydroxyhexadecanoyl-CoA:NAD+ oxidoreductase, EC 1.1.1.35
   NAD + (S)-3-Hydroxyhexadecanoyl-CoA <=> H+ + NADH + 3-Oxopalmitoyl-CoA  (cytosol)
   Genes: DS996842_1_131

8. (S)-3-Hydroxyhexadecanoyl-CoA hydro-lyase, EC 4.2.1.74
   (S)-3-Hydroxyhexadecanoyl-CoA <=> H2O + (2E)-Hexadecenoyl-CoA  (cytosol)

9. (S)-3-Hydroxydodecanoyl-CoA:NAD+ oxidoreductase, EC 1.1.1.35
   NAD + (S)-3-Hydroxydodecanoyl-CoA <=> H+ + NADH + 3-Oxododecanoyl-CoA  (cytosol)
   Genes: DS996842_1_131

10. (S)-Hydroxydecanoyl-CoA:NAD+ oxidoreductase, EC 1.1.1.35
   NAD + (S)-Hydroxydecanoyl-CoA <=> H+ + NADH + 3-Oxodecanoyl-CoA  (cytosol)
   Genes: DS996842_1_131

11. (S)-Hydroxydecanoyl-CoA hydro-lyase, EC 4.2.1.74
   (S)-Hydroxydecanoyl-CoA <=> H2O + (2E)-Decenoyl-CoA  (cytosol)

12. (S)-Hydroxyoctanoyl-CoA:NAD+ oxidoreductase, EC 1.1.1.35
   NAD + (S)-Hydroxyoctanoyl-CoA <=> H+ + NADH + 3-Oxooctanoyl-CoA  (cytosol)
   Genes: DS996842_1_131

13. (S)-Hydroxyoctanoyl-CoA hydro-lyase, EC 4.2.1.74
   (S)-Hydroxyoctanoyl-CoA <=> H2O + (2E)-Octenoyl-CoA  (cytosol)

14. (S)-Hydroxyhexanoyl-CoA:NAD+ oxidoreductase, EC 1.1.1.35
   NAD + (S)-Hydroxyhexanoyl-CoA <=> H+ + NADH + 3-Oxohexanoyl-CoA  (cytosol)
   Genes: DS996842_1_131

15. (S)-Hydroxyhexanoyl-CoA hydro-lyase, EC 4.2.1.74
   (S)-Hydroxyhexanoyl-CoA <=> H2O + (2E)-Hexenoyl-CoA  (cytosol)

16. 3alpha,7alpha,24-trihydroxy-5beta-cholestanoyl-CoA:NAD+ oxidoreductase, EC 1.1.1.35
   NAD + 3alpha,7alpha,24-Trihydroxy-5beta-cholestanoyl-CoA <=> H+ + NADH + 3alpha,7alpha-Dihydroxy-5beta-24-oxocholestanoyl-CoA  (cytosol)
   Genes: DS996842_1_131

17. 3alpha,7alpha,12alpha,24-tetrahydroxy-5beta-cholestanoyl-CoA:NAD+ oxidoreductase, EC 1.1.1.35
   NAD + 3alpha,7alpha,12alpha,24-Tetrahydroxy-5beta-cholestanoyl-CoA <=> H+ + NADH + 3alpha,7alpha,12alpha-Trihydroxy-5beta-24-oxocholestanoyl-CoA  (cytosol)
   Genes: DS996842_1_131

18. 3alpha,7alpha,12alpha,24-tetrahydroxy-5beta-cholestanoyl-CoA:NAD+ oxidoreductase, EC 1.1.1.35
   NAD + (24R,25R)-3alpha,7alpha,12alpha,24-Tetrahydroxy-5beta-cholestan-26- oyl-CoA <=> H+ + NADH + 3alpha,7alpha,12alpha-Trihydroxy-5beta-24-oxocholestanoyl-CoA  (cytosol)
   Genes: DS996842_1_131

19. (3S)-3-Hydroxyacyl-CoA:NAD+ oxidoreductase, EC 1.1.1.35
   NAD + (Hydroxymethylphenyl)succinyl-CoA <=> H+ + NADH + Benzoylsuccinyl-CoA  (cytosol)
   Genes: DS996842_1_131

20. (S)-3-hydroxyacyl-CoA:NAD+ oxidoreductase, EC 1.1.1.35
   H+ + NADH + 3-Oxoadipyl-CoA => NAD + (3S)-3-Hydroxyadipyl-CoA  (cytosol)
   Genes: DS996842_1_131

21. (3S)-3-Hydroxyacyl-CoA:NAD+ oxidoreductase, EC 1.1.1.35
   NAD + (S)-3-Hydroxyacyl-CoA <=> H+ + NADH + 3-Oxoacyl-CoA  (cytosol)
   Genes: DS996842_1_131

22. (3S)-3-Hydroxyacyl-CoA hydro-lyase, EC 4.2.1.74
   (S)-3-Hydroxyacyl-CoA <=> H2O + trans-2-Enoyl-CoA  (cytosol)

23. (S)-3-Hydroxytetradecanoyl-CoA:NAD+ oxidoreductase, EC 1.1.1.35
   H+ + NADH + 3-Oxotetradecanoyl-CoA => NAD + (S)-3-Hydroxytetradecanoyl-CoA  (cytosol)
   Genes: DS996842_1_131

24. (S)-3-Hydroxytetradecanoyl-CoA hydro-lyase, EC 4.2.1.74
   (S)-3-Hydroxytetradecanoyl-CoA <=> H2O + (2E)-Tetradecenoyl-CoA  (cytosol)

25. rxn07679, EC 4.2.1.74
   3-Hydroxy-OPC8-CoA <=> H2O + trans-2-Enoyl-OPC8-CoA  (cytosol)

26. rxn07680, EC 1.1.1.35
   NAD + 3-Hydroxy-OPC8-CoA <=> H+ + NADH + 3-Oxo-OPC8-CoA  (cytosol)
   Genes: DS996842_1_131

27. rxn07683, EC 4.2.1.74
   3-Hydroxy-OPC6-CoA <=> H2O + trans-2-Enoyl-OPC6-CoA  (cytosol)

28. rxn07684, EC 1.1.1.35
   NAD + 3-Hydroxy-OPC6-CoA <=> H+ + NADH + 3-Oxo-OPC6-CoA  (cytosol)
   Genes: DS996842_1_131

29. rxn07687, EC 4.2.1.74
   3-Hydroxy-OPC4-CoA <=> H2O + trans-2-Enoyl-OPC4-CoA  (cytosol)

30. rxn07688, EC 1.1.1.35
   NAD + 3-Hydroxy-OPC4-CoA <=> H+ + NADH + 3-Oxo-OPC4-CoA  (cytosol)
   Genes: DS996842_1_131

31. 3-hydroxy-5-methylhex-4-enoyl-CoA:NAD+ oxidoreductase, EC 1.1.1.35
   NAD + 3-Hydroxy-5-methylhex-4-enoyl-CoA <=> H+ + NADH + 5-Methyl-3-oxo-4-hexenoyl-CoA  (cytosol)
   Genes: DS996842_1_131

32. 3-hydroxyacyl-CoA dehydrogenase (3-oxooctadecanoyl-CoA), EC 1.1.1.35
   NAD + (S)-3-Hydroxyoctadecanoyl-CoA => H+ + NADH + 3-Oxostearoyl-CoA  (cytosol)
   Genes: DS996842_1_131

33. 3-Hydroxy-2-methylpropanoate:NAD+ oxidoreductase, EC 1.1.1.35
   NAD + (2R)-3-hydroxy-2-methylpropanoate <=> H+ + NADH + (2S)-2-methyl-3-oxopropanoate  (cytosol)
   Genes: DS996842_1_131

Subsystem: benzoyl-CoA degradation I (aerobic)